# Cardiolipin Biosynthesis CL(16:0/i-16:0/i-20:0/21:0) (SMP0283035)

Organism: Mus musculus
Category: Metabolite Pathway / Metabolic

## Summary
Cardiolipin (CL) is an important component of the inner mitochondrial membrane where it constitutes about 20% of the total lipid composition. It is essential for the optimal function of numerous enzymes that are involved in mitochondrial energy metabolism (Wikipedia). Cardiolipin biosynthesis occurs mainly in the mitochondria, but there also exists an alternative synthesis route for CDP-diacylglycerol that takes place in the endoplasmic reticulum. This second route may supplement this pathway. All membrane-localized enzymes are coloured dark green in the image. First, dihydroxyacetone phosphate (or glycerone phosphate) from glycolysis is used by the cytosolic enzyme glycerol-3-phosphate dehydrogenase [NAD(+)] to synthesize sn-glycerol 3-phosphate. Second, the mitochondrial outer membrane enzyme glycerol-3-phosphate acyltransferase esterifies an acyl-group to the sn-1 position of sn-glycerol 3-phosphate to form 1-acyl-sn-glycerol 3-phosphate (lysophosphatidic acid or LPA). Third, the enzyme 1-acyl-sn-glycerol-3-phosphate acyltransferase converts LPA into phosphatidic acid (PA or 1,2-diacyl-sn-glycerol 3-phosphate) by esterifying an acyl-group to the sn-2 position of the glycerol backbone. PA is then transferred to the inner mitochondrial membrane to continue cardiolipin synthesis. Fourth, magnesium-dependent phosphatidate cytidylyltransferase catalyzes the conversion of PA into CDP-diacylglycerol. Fifth, CDP-diacylglycerol--glycerol-3-phosphate 3-phosphatidyltransferase synthesizes phosphatidylglycerophosphate (PGP). Sixth, phosphatidylglycerophosphatase and protein-tyrosine phosphatase dephosphorylates PGP to form phosphatidylglycerol (PG). Last, cardiolipin synthase catalyzes the synthesis of cardiolipin by transferring a phosphatidyl group from a second CDP-diacylglycerol to PG. It requires a divalent metal cation cofactor.

## References
PMID 3027100, PMID 3755721, PMID 3015943, PMID 1721057, PMID 16682971, PMID 16141072